Riboflavin metabolism in Blautia sp. An249
Subsystem of 1965603.0 (lanl/friendlyNets), a genome-scale metabolic model of Blautia sp. An249. It holds 9 reactions and 5 genes.
The model file names no subsystems; reactions are grouped by the subsystem or pathway that their identifiers have in BiGG, VMH, KEGG or MetaCyc, so a group may be only a fragment of its pathway.

- D-Ribulose5-phosphate => Formate + 3-4-dihydroxy-2-butanone4-phosphate + H+ in the cytosol. D-ribulose 5-phosphate formate-lyase (L-3,4-dihydroxybutan-2-one 4-phosphate-forming) (EC 4.1.99.12), encoded by WP_087219307.1.
- 4--1-D-Ribitylamino-5-aminouracil + 3-4-dihydroxy-2-butanone4-phosphate => 6-7-Dimethyl-8--1-D-ribityllumazine + 2 H2O + Phosphate + H+ in the cytosol. 5-amino-6-(D-ribitylamino)uracil butanedionetransferase (EC 2.5.1.78), encoded by WP_087219304.1.
- H+ + 2 6-7-Dimethyl-8--1-D-ribityllumazine => Riboflavin + 4--1-D-Ribitylamino-5-aminouracil in the cytosol. 6,7-Dimethyl-8-(1-D-ribityl)lumazine:6,7-dimethyl-8-(1-D-ribityl)lumazine 2,3-butanediyltransferase (EC 2.5.1.9), encoded by WP_087219310.1.
- Riboflavin + ATP => FMN + ADP + H+ in the cytosol. ATP:riboflavin 5'-phosphotransferase (EC 2.7.1.26), encoded by WP_087223032.1.
- ATP + FMN => FAD + PPi in the cytosol. ATP:FMN adenylyltransferase (EC 2.7.7.2), encoded by WP_087223032.1.
- GTP + 3 H2O => 2,5-Diamino-6-(5'-phosphoribosylamino)-4-pyrimidineone + PPi + Formate + 3 H+ in the cytosol. GTP 7,8-8,9-dihydrolase (diphosphate-forming) (EC 3.5.4.25), encoded by WP_087219307.1.
- H2O + H+ + 2,5-Diamino-6-(5'-phosphoribosylamino)-4-pyrimidineone => 5-Amino-6--5-phosphoribosylaminouracil + NH3 in the cytosol. 2,5-Diamino-6-hydroxy-4-(5-phosphoribosylamino)-pyrimidine 2-aminohydrolase (EC 3.5.4.26), encoded by WP_087219311.1.
- 5-Amino-6--5-phosphoribitylaminouracil + NADP <=> NADPH + H+ + 5-Amino-6--5-phosphoribosylaminouracil in the cytosol. 5-amino-6-(5-phosphoribitylamino)uracil:NADP+ 1'-oxidoreductase (EC 1.1.1.193), encoded by WP_087219311.1.
- 2,5-diamino-6-ribitylamino-4(3H)-pyrimidinone 5'-phosphate + H2O + H+ => NH3 + 5-Amino-6--5-phosphoribitylaminouracil in the cytosol. 2,5-diamino-6-ribitylamino-4(3H)-pyrimidinone 5'-phosphate deaminase (EC 3.5.4.-), encoded by WP_087219311.1.

Genes: WP_087219307.1, WP_087223032.1, WP_087219304.1, WP_087219310.1, WP_087219311.1